One subsystem of 115711.10 (emmamglass/Bacterial_Pathogens_GENRE_Database), a genome-scale metabolic model of Chlamydia pneumoniae AR39: 8 reactions and 9 genes.
The model file names no subsystems; reactions are grouped by the subsystem or pathway that their identifiers have in BiGG, VMH, KEGG or MetaCyc, so a group may be only a fragment of its pathway.
The model names genes by KEGG entries, such as puv:PUV_18040. These are probably homologs, not this organism's own genes.

reaction | equation | compartment | EC | gene rule | PMID
cardiolipin synthase | 2 Phosphatidylglycerol <-> Glycerol + Cardiolipin | cytosol | 2.7.8.- | puv:PUV_18040 or sob:CSE16_12145 | -
Phsophatidyl-L-serine carboxy-lyase | ps_BS + H+ <-> Phosphatidylethanolamine + CO2 | cytosol | 4.1.1.65 | cpn:CPn0839 or lmay:DPV73_12325 | -
2-Acyl-sn-glycero-3-phosphoethanolamine O-acyltransferase | L-1-Lysophosphatidylethanolamine + Acyl-[acyl-carrier protein] <-> Phosphatidylethanolamine + ACP | cytosol | 2.3.1.40 | ney:NCS13_1_1792 | -
CTP:phosphatidate cytidyltransferase | CTP + 1,2-diacyl-sn-glycerol 3-phosphate <-> PPi + CDP-diacylglycerol | cytosol | 2.7.7.41 | cpn:CPn0567 | -
CDPdiacylglycerol:sn-glycerol-3-phosphate 3-phosphatidyltransferase | Glycerol-3-phosphate + CDP-diacylglycerol <-> CMP + Phosphatidylglycerophosphate + H+ | cytosol | 2.7.8.5 | cpn:CPn0947 or cpn:CPn0615 | -
1.1.1.8-RXN | NAD + Glycerol-3-phosphate <-> NADH + H+ + Glycerone-phosphate | cytosol | 1.1.1.8, 1.1.1.94 | cpn:CPn0855 | -
Glycerol-3-Phosphate Dehydrogenase (Nad(P)+)-(Nadp) | NADP + Glycerol-3-phosphate <-> NADPH + H+ + Glycerone-phosphate | cytosol | 1.1.1.94 | cpn:CPn0855 | -
2,3-bis-(O-phytanyl)-sn-glycerol 1-phosphate:acceptor oxidoreductase | A + (2S)-2,3-bis{[(3R,7R,11R)-3,7,11,15-tetramethylhexadecyl]oxy}propyl phosphate <-> 2,3-Bis-O-(geranylgeranyl)glycerol 1-phosphate + AH2 | cytosol | 1.3.99.34 | - | -

Genes: cpn:CPn0947, cpn:CPn0615, puv:PUV_18040, sob:CSE16_12145, cpn:CPn0839, lmay:DPV73_12325, cpn:CPn0567, cpn:CPn0855, ney:NCS13_1_1792

Subsystem: Glycerophospholipid metabolism